A KEGG organism pathway
Organism: Yersinia pestis D106004 (Prokaryotes > Bacteria > Enterobacteria > Yersinia)
Projected from a reference pathway through KEGG orthologs, so not all of it need apply to this organism.

Reactions
* Propenoyl-CoA <=> 3-Hydroxypropionyl-CoA. 3-Hydroxypropionyl-CoA <=> Propenoyl-CoA + H2O (R03045, EC 4.2.1.17). Catalysed by 3-hydroxyacyl-CoA dehydrogenase / enoyl-CoA hydratase / 3-hydroxybutyryl-CoA epimerase: faoA (YPD4_2542); 3-hydroxyacyl-CoA dehydrogenase / enoyl-CoA hydratase / 3-hydroxybutyryl-CoA epimerase / enoyl-CoA isomerase: fadB (YPD4_3315).
* 3-Oxopropanoate => Acetyl-CoA. 3-Oxopropanoate + CoA + NAD+ <=> Acetyl-CoA + CO2 + NADH + H+ (R00705, EC 1.2.1.18, 1.2.1.27). Catalysed by malonate-semialdehyde dehydrogenase (acetylating) / methylmalonate-semialdehyde dehydrogenase: YPD4_2439.
* 3-Oxopropanoate => Acetyl-CoA. 3-Oxopropanoate + CoA + NADP+ <=> Acetyl-CoA + CO2 + NADPH + H+ (R00706, EC 1.2.1.18). Catalysed by malonate-semialdehyde dehydrogenase (acetylating) / methylmalonate-semialdehyde dehydrogenase: YPD4_2439.
* (Z)-But-2-ene-1,2,3-tricarboxylate <=> (2S,3R)-3-Hydroxybutane-1,2,3-tricarboxylate. (2S,3R)-3-Hydroxybutane-1,2,3-tricarboxylate <=> (Z)-But-2-ene-1,2,3-tricarboxylate + H2O (R04425, EC 4.2.1.99). Catalysed by aconitate hydratase 2 / 2-methylisocitrate dehydratase: acnB (YPD4_2999).
* Propanoyl-CoA <=> Propionyladenylate. Propionyladenylate + CoA <=> AMP + Propanoyl-CoA (R00926, EC 6.2.1.1). Catalysed by acetyl-CoA synthetase: acs (YPD4_0220).
* Propionyladenylate <=> Propanoate. ATP + Propanoate <=> Diphosphate + Propionyladenylate (R01354, EC 6.2.1.1). Catalysed by acetyl-CoA synthetase: acs.
* Propanoyl phosphate <=> Propanoyl-CoA. Propanoyl-CoA + Orthophosphate <=> Propanoyl phosphate + CoA (R00921, EC 2.3.1.8). Catalysed by phosphate acetyltransferase: YPD4_2447.
* 2-Oxobutanoate <=> Propanoyl-CoA. 2-Oxobutanoate + CoA <=> Propanoyl-CoA + Formate (R06987, EC 2.3.1.54). Catalysed by formate C-acetyltransferase: YPD4_1226.
* Enzyme N6-(dihydrolipoyl)lysine => Enzyme N6-(lipoyl)lysine. Enzyme N6-(dihydrolipoyl)lysine + NAD+ <=> Enzyme N6-(lipoyl)lysine + NADH + H+ (R07618, EC 1.8.1.4). Catalysed by dihydrolipoyl dehydrogenase: lpdA (YPD4_3001), YPD4_3451.
* Propanoate <=> Propanoyl phosphate. ATP + Propanoate <=> ADP + Propanoyl phosphate (R01353, EC 2.7.2.1). Catalysed by acetate kinase: ackA (YPD4_2448).
* Propenoyl-CoA => Propanoyl-CoA. Propanoyl-CoA + NADP+ <=> Propenoyl-CoA + NADPH + H+ (R00919, EC 1.3.1.-). Catalysed by acrylyl-CoA reductase (NADPH): YPD4_3136.
* beta-Alanine <=> 3-Oxopropanoate. beta-Alanine + 2-Oxoglutarate <=> 3-Oxopropanoate + L-Glutamate (R00908, EC 2.6.1.19). Catalysed by 4-aminobutyrate aminotransferase: goaG (YPD4_2230).
* Acetyl-CoA => Malonyl-CoA. ATP + Acetyl-CoA + HCO3- <=> ADP + Orthophosphate + Malonyl-CoA (R00742, EC 6.4.1.2). Catalysed by acetyl-CoA carboxylase, biotin carboxylase subunit: accC (YPD4_3131); acetyl-CoA carboxylase carboxyl transferase subunit alpha: accA (YPD4_0927); acetyl-CoA carboxylase carboxyl transferase subunit beta: accD (YPD4_2522); acetyl-CoA carboxylase biotin carboxyl carrier protein: accB (YPD4_3132).
* (S)-Methylmalonate semialdehyde => Propanoyl-CoA. (S)-Methylmalonate semialdehyde + CoA + NAD+ <=> Propanoyl-CoA + CO2 + NADH + H+ (R00935, EC 1.2.1.27). Catalysed by malonate-semialdehyde dehydrogenase (acetylating) / methylmalonate-semialdehyde dehydrogenase: YPD4_2439.
* Succinate <=> Succinyl-CoA. ATP + Succinate + CoA <=> ADP + Orthophosphate + Succinyl-CoA (R00405, EC 6.2.1.5). Catalysed by succinyl-CoA synthetase alpha subunit: sucD (YPD4_0971); succinyl-CoA synthetase beta subunit: sucC (YPD4_0970).
* Glycerone phosphate => Methylglyoxal. Glycerone phosphate <=> Methylglyoxal + Orthophosphate (R01016, EC 4.2.3.3). Catalysed by methylglyoxal synthase: mgsA (YPD4_1281).
* Methylglyoxal => Hydroxyacetone. Methylglyoxal + NADPH + H+ <=> Hydroxyacetone + NADP+ (R02528, EC 1.1.1.-). Catalysed by NADP-dependent alcohol dehydrogenase: YPD4_0588.

This pathway is Propanoate metabolism - Yersinia pestis D106004.
KEGG pathway ypd00640
Class: Metabolism > Carbohydrate metabolism
